Folate biosynthesis in Francisella tularensis subsp. tularensis str. SCHU S4 substr. NR-28534
Subsystem of 1341656.4 (emmamglass/PATHGENN), a genome-scale metabolic model of Francisella tularensis subsp. tularensis str. SCHU S4 substr. NR-28534. It holds 11 reactions and 8 genes.
The model file names no subsystems; reactions are grouped by the subsystem or pathway that their identifiers have in BiGG, VMH, KEGG or MetaCyc, so a group may be only a fragment of its pathway.
The model names genes by KEGG entries, such as ftw:FTW_0849. These are probably homologs, not this organism's own genes.

reaction | equation | compartment | EC | gene rule | PMID
rxn00302_c: Gtp 8,9-Hydrolase | H2O + GTP -> Formamidopyrimidine nucleoside triphosphate + H+ | cytosol | 3.5.4.16 | ftw:FTW_0849 or ful:C4N20_06915 | -
rxn03419_c: Formamidopyrimidine Nucleoside Triphosphate Amidohydrolase | H2O + Formamidopyrimidine nucleoside triphosphate <-> 2,5-Diaminopyrimidine nucleoside triphosphate + Formate + H+ | cytosol | 3.5.4.16 | ftw:FTW_0849 or ful:C4N20_06915 | -
rxn03421_c: 2,5-Diaminopyrimidine Nucleoside Triphosphate Mutase | 2,5-Diaminopyrimidine nucleoside triphosphate <-> 2,5-Diamino-6-(5'-triphosphoryl-3',4'-trihydroxy-2'-oxopentyl)- amino-4-oxopyrimidine | cytosol | 3.5.4.16 | ftw:FTW_0849 or ful:C4N20_06915 | -
rxn03174_c: 2-Amino-4-Hydroxy-6-(Erythro-1,2,3-Trihydroxypropyl) Dihydropteridine Triphosphate Hydrolase | 2,5-Diamino-6-(5'-triphosphoryl-3',4'-trihydroxy-2'-oxopentyl)- amino-4-oxopyrimidine -> 7,8-Dihydroneopterin 3'-triphosphate + H2O | cytosol | 3.5.4.16 | ftw:FTW_0849 or ful:C4N20_06915 | -
rxn20499_c: Aminodeoxychorismate Synthase | L-Glutamine + Chorismate <-> ADC + L-Glutamate | cytosol | 2.6.1.85 | ftu:FTT_0945 or fna:OOM_1502 | -
rxn19488_c: 7,8-dihydrofolate synthetase | ATP + L-Glutamate + Dihydropteroate -> ADP + Phosphate + H+ + Dihydrofolate | cytosol | 6.3.2.12, 6.3.2.17 | ftu:FTT_0371c or cwo:Cwoe_2653 | -
rxn19071_c: Aminodeoxychorismate Lyase | ADC -> Pyruvate + H+ + ABEE | cytosol | 4.1.3.38 | ftu:FTT_0945 or fna:OOM_1502 | -
rxn30380_c: (2-amino-4-hydroxy-7,8-dihydropteridin-6-yl)methyl-diphosphate:4-aminobenzoate 2-amino-4-hydroxydihydropteridine-6-methenyltransferase | ABEE + 2-Amino-4-hydroxy-6-hydroxymethyl-7-8-dihydropteridinediphosphate -> Dihydropteroate + PPi | cytosol | 2.5.1.15 | ftu:FTT_0942c | -
rxn30369_c: 2-Amino-4-hydroxy-6-hydroxymethyl-7,8-dihydropteridine:4- | ABEE + 6-hydroxymethyl dihydropterin <-> H2O + Dihydropteroate | cytosol | 2.5.1.15 | ftu:FTT_0942c | -
rxn30368_c: Dihydroneopterin Aldolase | Dihydroneopterin <-> Glycolaldehyde + 6-hydroxymethyl dihydropterin | cytosol | 4.1.2.25 | ftu:FTT_0943c | -
rxn30396_c: 2-amino-4-hydroxy-6-hydroxymethyldihydropteridine diphosphokinase | 6-hydroxymethyl dihydropterin + ATP <-> 2-Amino-4-hydroxy-6-hydroxymethyl-7-8-dihydropteridinediphosphate + AMP + 2 H+ | cytosol | 2.7.6.3 | ftu:FTT_0942c | -